filtered-Reactions.tbl (DriesClose/Validation-PaRMMoSaHN): seleno-amino acid detoxification and volatilization I
Organism: an organism or community that the file does not name
4 reactions and 2 genes.

- H2O + L-Methionine → NH3 + MTTL + 2-Oxobutyrate in the cytosol. L-methionine methanethiol-lyase (deaminating;2-oxobutanoate-forming) (EC 4.4.1.11), encoded by BPNJPA_09045 or BPNJPA_14750.
- H2O + Selenomethionine ⇌ NH3 + 2-Oxobutyrate + Methaneselenol in the cytosol. Selenomethionine methanethiol-lyase (deaminating) (EC 4.4.1.11), encoded by BPNJPA_09045 or BPNJPA_14750.
- L-Methionine ⇌ MTTL + 2-Aminobut-2-enoate in the cytosol. L-methionine methanethiol-lyase (EC 4.4.1.11), encoded by BPNJPA_09045 or BPNJPA_14750.
- H2O + 2-Aminobut-2-enoate → NH3 + 2-Oxobutyrate in the cytosol. 2-Aminobut-2-enoate aminohydrolase (spontaneous) (EC 4.4.1.2), encoded by BPNJPA_09045 or BPNJPA_14750.

Genes: BPNJPA_09045, BPNJPA_14750